One subsystem of Recon3D_Harvey_Used_in_Script_120502 (opencobra/COBRA.papers), a genome-scale metabolic model of Homo sapiens: 39 reactions and 33 genes.

1. Adenosylmethionine Decarboxylase, EC 4.1.1.50
   H+ + S-Adenosyl-L-methionine → CO2 + S-Adenosylmethioninamine  (cytosol)
   Genes: AMD1

2. Arginine Decarboxylase, Mitochondrial, EC 4.1.1.19
   H+ + L-Arginine → CO2 + Agmatine  (mitochondrion)
   Genes: AZIN2

3. Agmatinase, Mitochondrial, EC 3.5.3.11
   H2O + Agmatine → Putrescine + Urea CH4N2O  (mitochondrion)
   Genes: AGMAT

4. D-Arginine Oxidase, Perixosomal, EC 1.4.3.3
   O2 + H2O + D-Arginine → Hydrogen peroxide + Ammonium + 2-Oxoarginine  (peroxisome)
   Genes: DAO

5. D-Ornithine Oxidase, Perixosomal, EC 1.4.3.3
   O2 + H2O + D-Ornithine → Hydrogen peroxide + Ammonium + 5-Amino-2-oxopentanoate  (peroxisome)
   Genes: DAO

6. L-Glutamate 5-Semialdehyde Dehydratase, Reversible, Mitochondrial
   L-Glutamate 5-semialdehyde ⇌ H2O + H+ + 1-Pyrroline-5-carboxylate  (mitochondrion)

7. Pyrroline-5-Carboxylate Reductase, Mitochondrial, EC 1.5.1.2
   2 H+ + Nicotinamide adenine dinucleotide phosphate - reduced + 1-Pyrroline-5-carboxylate → Nicotinamide adenine dinucleotide phosphate + L-Proline  (mitochondrion)
   Genes: PYCR1 or PYCR1

8. Proline Dehydrogenase, Mitochondrial, EC 1.5.-.-, 1.5.99.8
   Flavin adenine dinucleotide oxidized + L-Proline → H+ + Flavin adenine dinucleotide reduced + 1-Pyrroline-5-carboxylate  (mitochondrion)
   Genes: PRODH

9. Pyrroline-5-Carboxylate Reductase, Mitochondrial, EC 1.5.1.2, 1.5.99.8
   2 H+ + Nicotinamide adenine dinucleotide - reduced + 1-Pyrroline-5-carboxylate → Nicotinamide adenine dinucleotide + L-Proline  (mitochondrion)
   Genes: PYCR1 or PYCR1

10. L-Proline, 2-Oxoglutarate:Oxygen Oxidoreductase (4-Hydroxylating)
   O2 + 2-Oxoglutarate + L-Proline → CO2 + Succinate + Trans 4 Hydroxy L proline C5H9NO3  (mitochondrion)
   Genes: P4HA2 or P4HA1 or P4HA3

11. Trans-4-Hydroxy-L-Proline:NAD+ 5-Oxidoreductase
   Nicotinamide adenine dinucleotide + Trans 4 Hydroxy L proline C5H9NO3 ⇌ 2 H+ + Nicotinamide adenine dinucleotide - reduced + L 1 Pyrroline 3 hydroxy 5 carboxylate C5H6NO3  (mitochondrion)
   Genes: PYCR2 or PYCR1

12. L-1-Pyrroline-3-Hydroxy-5-Carboxylate Dehydrogenase, EC 1.2.1.88, 1.5.1, 1.5.1.12
   2 H2O + Nicotinamide adenine dinucleotide + L 1 Pyrroline 3 hydroxy 5 carboxylate C5H6NO3 → H+ + Nicotinamide adenine dinucleotide - reduced + L erythro 4 Hydroxyglutamate C5H8NO5  (mitochondrion)
   Genes: ALDH4A1 or ALDH4A1

13. L-Erythro-4-Hydroxyglutamate:2-Oxoglutarate Aminotransferase 2, Mitochondrial
   L erythro 4 Hydroxyglutamate C5H8NO5 + Oxaloacetate → L-Aspartate + 4 Hydroxy 2 oxoglutarate C5H4O6  (mitochondrion)
   Genes: GOT2

14. 2-Dehydro-3-Deoxy-Phosphogluconate Aldolase, Mitochondrial, EC 4.1.3.16, 4.1.3.42
   4 Hydroxy 2 oxoglutarate C5H4O6 ⇌ Pyruvate + Glyoxylate  (mitochondrion)

15. L-Erythro-4-Hydroxyglutamate:2-Oxoglutarate Aminotransferase, Mitochondrial, EC 2.6.1.23
   2-Oxoglutarate + L erythro 4 Hydroxyglutamate C5H8NO5 → L-Glutamate + 4 Hydroxy 2 oxoglutarate C5H4O6  (mitochondrion)
   Genes: GOT2

16. L-1-Pyrroline-3-Hydroxy-5-Carboxylate:NADP+ Oxidoreductase, EC 1.2.1.88
   2 H2O + Nicotinamide adenine dinucleotide phosphate + L 1 Pyrroline 3 hydroxy 5 carboxylate C5H6NO3 ⇌ H+ + Nicotinamide adenine dinucleotide phosphate - reduced + L erythro 4 Hydroxyglutamate C5H8NO5  (mitochondrion)
   Genes: ALDH4A1

17. L-1-Pyrroline-3-Hydroxy-5-Carboxylate Spontaneous Conversion to L-4-Hydroxyglutamate Semialdehyde, Mitochondrial
   H2O + H+ + L 1 Pyrroline 3 hydroxy 5 carboxylate C5H6NO3 ⇌ L 4 Hydroxyglutamate semialdehyde C5H9NO4  (mitochondrion)

18. L-4-Hydroxyglutamate Semialdehyde Dehydrogenase, Mitochondrial, EC 1.2.1, 1.2.1.88
   H2O + Nicotinamide adenine dinucleotide + L 4 Hydroxyglutamate semialdehyde C5H9NO4 → 2 H+ + Nicotinamide adenine dinucleotide - reduced + L erythro 4 Hydroxyglutamate C5H8NO5  (mitochondrion)
   Genes: ALDH4A1 or ALDH4A1

19. Trans-4-Hydroxy-L-Proline:NADP+ 5-Oxidoreductase
   Nicotinamide adenine dinucleotide phosphate + Trans 4 Hydroxy L proline C5H9NO3 → 2 H+ + Nicotinamide adenine dinucleotide phosphate - reduced + L 1 Pyrroline 3 hydroxy 5 carboxylate C5H6NO3  (mitochondrion)
   Genes: PYCR2 or PYCR1

20. HMR 4783
   O2 + H+ + Trans 4 Hydroxy L proline C5H9NO3 → 2 H2O + L 1 Pyrroline 3 hydroxy 5 carboxylate C5H6NO3  (mitochondrion)

21. 5'-Methylthioadenosine Phosphorylase, EC 2.4.2.28
   Phosphate + 5-Methylthioadenosine → Adenine + 5-Methylthio-5-deoxy-D-ribose 1-phosphate  (cytosol)
   Genes: MTAP

22. 5-Methylthioribose-1-Phosphate Isomerase, EC 5.3.1.23
   5-Methylthio-5-deoxy-D-ribose 1-phosphate ⇌ 5-Methylthio-5-deoxy-D-ribulose 1-phosphate  (cytosol)

23. 5-Methylthio-5-Deoxy-D-Ribulose 1-Phosphate Dehydratase, EC 4.2.1.109
   5-Methylthio-5-deoxy-D-ribulose 1-phosphate → H2O + 2,3-diketo-5-methylthio-1-phosphopentane  (cytosol)

24. 2, 3-Diketo-5-Methylthio-1-Phosphopentane Degradation Reaction
   H2O + O2 + 2,3-diketo-5-methylthio-1-phosphopentane → 2 H+ + Phosphate + Formate + 2-keto-4-methylthiobutyrate  (cytosol)

25. Nitric Oxide Synthase (Intermediate Forming), EC 1.14.13.39
   O2 + H+ + Nicotinamide adenine dinucleotide phosphate - reduced + L-Arginine → H2O + Nicotinamide adenine dinucleotide phosphate + N-(omega)-Hydroxyarginine  (cytosol)
   Genes: NOS3 or NOS2P2 or NOS1 or NOS2 or NOS2 or NOS2P1

26. Nitric Oxide Synthase (No Forming), EC 1.14.13.39
   O2 + Nicotinamide adenine dinucleotide phosphate - reduced + N-(omega)-Hydroxyarginine → H2O + H+ + Nicotinamide adenine dinucleotide phosphate + L-Citrulline + Nitric oxide  (cytosol)
   Genes: NOS3 or NOS2P2 or NOS1 or NOS2 or NOS2 or NOS2P1

27. N- (Omega)-Hydroxyarginine, NADPH:Oxygen Oxidoreductase (Nitric-Oxide-Forming)
   2 O2 + Nicotinamide adenine dinucleotide phosphate - reduced + 2 N-(omega)-Hydroxyarginine → 2 H2O + H+ + Nicotinamide adenine dinucleotide phosphate + 2 L-Citrulline + 2 Nitric oxide  (cytosol)
   Genes: NOS2 or NOS1 or NOS3

28. Putrescine Acetyltransferase, EC 2.3.1.57
   Acetyl-CoA + Putrescine → H+ + Coenzyme A + N Acetylputrescine C6H15N2O  (cytosol)
   Genes: SAT1 or SAT2

29. N-Acetylputrescine: Oxygen Oxireductase (Deaminating), EC 1.4.3.4
   H2O + O2 + N Acetylputrescine C6H15N2O → Hydrogen peroxide + Ammonium + N4 Acetylaminobutanal C6H11NO2  (cytosol)
   Genes: MAOA or MAOB

30. N4-Acetylaminobutanal:NAD+ Oxidoreductase, EC 1.2.1.3
   H2O + Nicotinamide adenine dinucleotide + N4 Acetylaminobutanal C6H11NO2 → 2 H+ + Nicotinamide adenine dinucleotide - reduced + 4 Acetamidobutanoate C6H10NO3  (cytosol)
   Genes: ALDH1A2 or ALDH7A1 or ALDH1A1 or ALDH3A2 or ALDH1A2 or ALDH9A1 or ALDH1A2

31. Putrescine:Oxygen Oxidoreductase (Deaminating), EC 1.4.3.10, 1.4.3.22, 1.4.3.6
   H2O + O2 + Putrescine → Hydrogen peroxide + Ammonium + 4-Aminobutanal  (cytosol)
   Genes: AOC1 or AOC2 or AOC3 or AOC2

32. L-Arginine, NADPH:Oxygen Oxidoreductase (Nitric-Oxide-Forming)
   2 O2 + 2 Nicotinamide adenine dinucleotide phosphate - reduced + L-Arginine → 2 H2O + 2 Nicotinamide adenine dinucleotide phosphate + L-Citrulline + Nitric oxide  (cytosol)
   Genes: NOS2 or NOS1 or NOS3

33. Trans-4-Hydroxy-L-Proline:NAD+ 5-Oxidoreductase
   Nicotinamide adenine dinucleotide + Trans 4 Hydroxy L proline C5H9NO3 ⇌ 2 H+ + Nicotinamide adenine dinucleotide - reduced + L 1 Pyrroline 3 hydroxy 5 carboxylate C5H6NO3  (cytosol)
   Genes: PYCR2 or PYCR1

34. Trans-4-Hydroxy-L-Proline:NADP+ 5-Oxidoreductase
   Nicotinamide adenine dinucleotide phosphate + Trans 4 Hydroxy L proline C5H9NO3 ⇌ 2 H+ + Nicotinamide adenine dinucleotide phosphate - reduced + L 1 Pyrroline 3 hydroxy 5 carboxylate C5H6NO3  (cytosol)
   Genes: PYCR2 or PYCR1

35. Arginine Deiminase
   H2O + L-Arginine → Ammonium + L-Citrulline  (cytosol)

36. L-Ornithine Carboxy-Lyase (Putrescine-Forming)
   H+ + Ornithine → Putrescine + CO2  (extracellular space)
   Genes: ODC1

37. HMR 4782
   O2 + H+ + Trans 4 Hydroxy L proline C5H9NO3 → 2 H2O + L 1 Pyrroline 3 hydroxy 5 carboxylate C5H6NO3  (cytosol)

38. Pyrroline-5-Carboxylate Reductase, EC 1.5.1.2
   2 H+ + Nicotinamide adenine dinucleotide phosphate - reduced + 1-Pyrroline-5-carboxylate → Nicotinamide adenine dinucleotide phosphate + L-Proline  (cytosol)
   Genes: PYCR2 or PYCR3 or PYCR1

39. Proline Dehydrogenase, EC 1.5.-.-, 1.5.99.8
   Flavin adenine dinucleotide oxidized + L-Proline → H+ + Flavin adenine dinucleotide reduced + 1-Pyrroline-5-carboxylate  (cytosol)
   Genes: PRODH2

Subsystem: Arginine and proline metabolism